Taurine and hypotaurine metabolism - Alteromonas macleodii Balearic Sea AD45
KEGG pathway amb00430
Organism: Alteromonas macleodii Balearic Sea AD45 (Prokaryotes > Bacteria > other Gammaproteobacteria > Alteromonas)
Projected from a reference pathway through KEGG orthologs, so not all of it need apply to this organism.
Class: Metabolism > Metabolism of other amino acids

Phosphate acetyltransferase-acetate kinase pathway, acetyl-CoA => acetate (module M00579, complete in this genome):
Step 1: Acetyl-CoA <=> Acetyl phosphate. Acetyl-CoA + Orthophosphate <=> CoA + Acetyl phosphate (R00230, EC 2.3.1.8). Catalysed by phosphate acetyltransferase: AMBAS45_07060.
Step 2: Acetyl phosphate <=> Acetate. ATP + Acetate <=> ADP + Acetyl phosphate (R00315, EC 2.7.2.1). Catalysed by acetate kinase: AMBAS45_07055.

Further reactions:
- L-Cysteate => Taurine. L-Cysteate <=> Taurine + CO2 (R01682, EC 4.1.1.15). Catalysed by glutamate decarboxylase: AMBAS45_17745.
- L-Glutamate => 2-Oxoglutarate. L-Glutamate + NAD+ + H2O <=> 2-Oxoglutarate + Ammonia + NADH + H+ (R00243, EC 1.4.1.2). Catalysed by glutamate dehydrogenase: AMBAS45_10085.
- Taurine => 5-L-Glutamyl-taurine. (5-L-Glutamyl)-peptide + Taurine <=> Peptide + 5-L-Glutamyl-taurine (R01687, EC 2.3.2.2). Catalysed by gamma-glutamyltranspeptidase / glutathione hydrolase: AMBAS45_01820, AMBAS45_02420, AMBAS45_10975.
- L-Alanine <=> Pyruvate. L-Alanine + NAD+ + H2O <=> Pyruvate + Ammonia + NADH + H+ (R00396, EC 1.4.1.1). Catalysed by alanine dehydrogenase: AMBAS45_10495.
- 3-Sulfino-L-alanine => Hypotaurine. 3-Sulfino-L-alanine <=> Hypotaurine + CO2 (R02466, EC 4.1.1.15). Catalysed by glutamate decarboxylase: AMBAS45_17745.

Modules complete in this genome:
- Phosphate acetyltransferase-acetate kinase pathway, acetyl-CoA => acetate (M00579)
